pyridoxal 5'-phosphate salvage II (plants) in an organism or community that the file does not name
Subsystem of output_pathwaytools_IAI1 (PaulineGHG/aucomana), a genome-scale metabolic model of an organism or community that the file does not name. It holds 6 reactions and 4 genes.

reaction | equation | compartment | EC | gene rule | PMID
PNKIN-RXN: pyridoxal kinase 2/pyridoxine kinase | ATP + pyridoxine => H+ + ADP + pyridoxine 5'-phosphate | cytosol | - | (ECIAI1_1688) or (ECIAI1_2476) | -
PNPOXI-RXN: pyridoxine 5'-phosphate oxidase | dioxygen + pyridoxine 5'-phosphate => hydrogen peroxide + pyridoxal 5'-phosphate | cytosol | - | ECIAI1_1690 | -
3.1.3.74-RXN: thiamin pyrimidine pyrophosphate hydrolase | pyridoxal 5'-phosphate + H2O => pyridoxal + phosphate | cytosol | - | ECIAI1_0450 | -
PYRIDOXKIN-RXN: pyridoxal kinase 2/pyridoxine kinase | pyridoxal + ATP => pyridoxal 5'-phosphate + H+ + ADP | cytosol | - | (ECIAI1_1688) or (ECIAI1_2476) | -
PYRAMKIN-RXN: pyridoxal kinase 2/pyridoxine kinase | ATP + pyridoxamine => H+ + ADP + pyridoxamine 5'-phosphate | cytosol | - | (ECIAI1_1688) or (ECIAI1_2476) | -
PMPOXI-RXN: pyridoxine 5'-phosphate oxidase | dioxygen + H2O + pyridoxamine 5'-phosphate => ammonium + hydrogen peroxide + pyridoxal 5'-phosphate | cytosol | - | ECIAI1_1690 | -